Cardiolipin Biosynthesis CL(a-13:0/i-17:0/i-17:0/i-14:0) (SMP0047074, PW047980)

Organism: Homo sapiens
Category: Disease

Summary
Cardiolipin (CL) is an important component of the inner mitochondrial membrane where it constitutes about 20% of the total lipid composition. It is essential for the optimal function of numerous enzymes that are involved in mitochondrial energy metabolism. (Wikipedia) Cardiolipin biosynthesis occurs mainly in the mitochondria, but there also exists an alternative synthesis route for CDP-diacylglycerol that takes place in the endoplasmic reticulum. This second route may supplement this pathway. All membrane-localized enzymes are coloured dark green in the image. First, dihydroxyacetone phosphate (or glycerone phosphate) from glycolysis is used by the cytosolic enzyme glycerol-3-phosphate dehydrogenase [NAD(+)] to synthesize sn-glycerol 3-phosphate. Second, the mitochondrial outer membrane enzyme glycerol-3-phosphate acyltransferase esterifies an acyl-group to the sn-1 position of sn-glycerol 3-phosphate to form 1-acyl-sn-glycerol 3-phosphate (lysophosphatidic acid or LPA). Third, the enzyme 1-acyl-sn-glycerol-3-phosphate acyltransferase converts LPA into phosphatidic acid (PA or 1,2-diacyl-sn-glycerol 3-phosphate) by esterifying an acyl-group to the sn-2 position of the glycerol backbone. PA is then transferred to the inner mitochondrial membrane to continue cardiolipin synthesis. Fourth, magnesium-dependent phosphatidate cytidylyltransferase catalyzes the conversion of PA into CDP-diacylglycerol. Fifth, CDP-diacylglycerol--glycerol-3-phosphate 3-phosphatidyltransferase synthesizes phosphatidylglycerophosphate (PGP). Sixth, phosphatidylglycerophosphatase and protein-tyrosine phosphatase dephosphorylates PGP to form phosphatidylglycerol (PG). Last, cardiolipin synthase catalyzes the synthesis of cardiolipin by transferring a phosphatidyl group from a second CDP-diacylglycerol to PG. It requires a divalent metal cation cofactor. Newly synthesized cardiolipins undergo remodeling, a process carried out by the enzyme tafazzin. A mutated tafazzin gene disrupts this post-synthetic remodeling and causes Barth syndrome (BTHS), an X-linked human disease (PMID: 16973164). BTHS patients seem to lack acyl specificity and consequently, many potential cardiolipin species can exist (PMID: 16226238).

Proteins
Phosphatidate cytidylyltransferase 2 (CDS2, O95674); Cardiolipin synthase (CRLS1, Q9UJA2); CDP-diacylglycerol--glycerol-3-phosphate 3-phosphatidyltransferase, mitochondrial (PGS1, Q32NB8); Glycerol-3-phosphate acyltransferase 1, mitochondrial (GPAM, Q9HCL2); Glycerol-3-phosphate dehydrogenase [NAD(+)], cytoplasmic (GPD1, P21695); Phosphatidylglycerophosphatase and protein-tyrosine phosphatase 1 (PTPMT1, Q8WUK0); 1-acyl-sn-glycerol-3-phosphate acyltransferase epsilon (AGPAT5, Q9NUQ2)

Metabolites
Anteisotridecanoyl-CoA; CDP-DG(a-13:0/i-17:0); CDP-DG(i-17:0/i-14:0); CL(a-13:0/i-17:0/i-17:0/i-14:0); Coenzyme A; Cytidine monophosphate; Cytidine triphosphate; Dihydroxyacetone phosphate; Glycerol 3-phosphate; Hydrogen Ion; Isoheptadecanoyl-CoA; LPA(a-13:0/0:0); NAD; NADH; PA(a-13:0/i-17:0); PG(a-13:0/i-17:0); PGP(a-13:0/i-17:0); Phosphate; Pyrophosphate; Water

Reactions and transport
1. NADH + Dihydroxyacetone phosphate + Hydrogen Ion => NAD + Glycerol 3-phosphate; enzyme: Glycerol-3-phosphate dehydrogenase [NAD(+)], cytoplasmic (GPD1)
2. Anteisotridecanoyl-CoA + Glycerol 3-phosphate => Coenzyme A + LPA(a-13:0/0:0); enzyme: Glycerol-3-phosphate acyltransferase 1, mitochondrial (GPAM)
3. Isoheptadecanoyl-CoA + LPA(a-13:0/0:0) => Coenzyme A + PA(a-13:0/i-17:0); enzyme: 1-acyl-sn-glycerol-3-phosphate acyltransferase epsilon (AGPAT5)
4. Cytidine triphosphate + PA(a-13:0/i-17:0) => CDP-DG(a-13:0/i-17:0) + Pyrophosphate; enzyme: Phosphatidate cytidylyltransferase 2 (CDS2); EC 2.7.7.41
5. CDP-DG(a-13:0/i-17:0) + Glycerol 3-phosphate => Cytidine monophosphate + PGP(a-13:0/i-17:0); enzyme: CDP-diacylglycerol--glycerol-3-phosphate 3-phosphatidyltransferase, mitochondrial (PGS1); EC 2.7.8.5
6. Water + PGP(a-13:0/i-17:0) => Phosphate + PG(a-13:0/i-17:0); enzyme: Phosphatidylglycerophosphatase and protein-tyrosine phosphatase 1 (PTPMT1)
7. CDP-DG(i-17:0/i-14:0) + PG(a-13:0/i-17:0) => Cytidine monophosphate + CL(a-13:0/i-17:0/i-17:0/i-14:0); enzyme: Cardiolipin synthase (CRLS1)

Linked pathways
Glycolysis via Dihydroxyacetone phosphate

References
PMID 16678169, PMID 21173190, PMID 22409430, PMID 18238778, PMID 16460752, PMID 24549054, PMID 7772607, PMID 14702039, PMID 17974005